Cardiolipin Biosynthesis CL(14:0/19:0/20:0/21:0) (SMP0201494)

Organism: Homo sapiens
Category: Metabolic

Summary:
Cardiolipin (CL) is an important component of the inner mitochondrial membrane where it constitutes about 20% of the total lipid composition. It is essential for the optimal function of numerous enzymes that are involved in mitochondrial energy metabolism (Wikipedia). Cardiolipin biosynthesis occurs mainly in the mitochondria, but there also exists an alternative synthesis route for CDP-diacylglycerol that takes place in the endoplasmic reticulum. This second route may supplement this pathway. All membrane-localized enzymes are coloured dark green in the image. First, dihydroxyacetone phosphate (or glycerone phosphate) from glycolysis is used by the cytosolic enzyme glycerol-3-phosphate dehydrogenase [NAD(+)] to synthesize sn-glycerol 3-phosphate. Second, the mitochondrial outer membrane enzyme glycerol-3-phosphate acyltransferase esterifies an acyl-group to the sn-1 position of sn-glycerol 3-phosphate to form 1-acyl-sn-glycerol 3-phosphate (lysophosphatidic acid or LPA). Third, the enzyme 1-acyl-sn-glycerol-3-phosphate acyltransferase converts LPA into phosphatidic acid (PA or 1,2-diacyl-sn-glycerol 3-phosphate) by esterifying an acyl-group to the sn-2 position of the glycerol backbone. PA is then transferred to the inner mitochondrial membrane to continue cardiolipin synthesis. Fourth, magnesium-dependent phosphatidate cytidylyltransferase catalyzes the conversion of PA into CDP-diacylglycerol. Fifth, CDP-diacylglycerol--glycerol-3-phosphate 3-phosphatidyltransferase synthesizes phosphatidylglycerophosphate (PGP). Sixth, phosphatidylglycerophosphatase and protein-tyrosine phosphatase dephosphorylates PGP to form phosphatidylglycerol (PG). Last, cardiolipin synthase catalyzes the synthesis of cardiolipin by transferring a phosphatidyl group from a second CDP-diacylglycerol to PG. It requires a divalent metal cation cofactor.

References:
PMID 16678169, PMID 21173190, PMID 22409430, PMID 16460752, PMID 24549054, PMID 7772607, PMID 14702039, PMID 17974005